A KEGG organism pathway
Organism: Dickeya dadantii 3937 (Prokaryotes > Bacteria > Enterobacteria > Dickeya)
Derived from the reference map by orthology, which does not show that the pathway is active here.

Reaction sequence 1
Step 1: beta-D-Glucose 6-phosphate => D-Glucono-1,5-lactone 6-phosphate. beta-D-Glucose 6-phosphate + NADP+ <=> D-Glucono-1,5-lactone 6-phosphate + NADPH + H+ (R02736, EC 1.1.1.363, 1.1.1.49). Catalysed by glucose-6-phosphate 1-dehydrogenase: zwf (Dda3937_03574). Alternatively: beta-D-Glucose 6-phosphate + NAD+ <=> D-Glucono-1,5-lactone 6-phosphate + NADH + H+ (R10907, EC 1.1.1.363). Catalysed by glucose-6-phosphate 1-dehydrogenase: zwf.
Step 2: D-Glucono-1,5-lactone 6-phosphate => 6-Phospho-D-gluconate. D-Glucono-1,5-lactone 6-phosphate + H2O <=> 6-Phospho-D-gluconate (R02035, EC 3.1.1.31). Catalysed by 6-phosphogluconolactonase: Dda3937_00845, ybhE (Dda3937_03939).
Step 3: 6-Phospho-D-gluconate => D-Ribulose 5-phosphate. 6-Phospho-D-gluconate + NADP+ <=> D-Ribulose 5-phosphate + CO2 + NADPH + H+ (R01528, EC 1.1.1.44). Catalysed by 6-phosphogluconate dehydrogenase: gnd (Dda3937_04507). Alternatively: 6-Phospho-D-gluconate + NAD+ <=> D-Ribulose 5-phosphate + CO2 + NADH + H+ (R10221, EC 1.1.1.343). Catalysed by 6-phosphogluconate dehydrogenase: gnd.
Step 4: D-Ribulose 5-phosphate <=> D-Xylulose 5-phosphate (R01529, EC 5.1.3.1). Catalysed by ribulose-phosphate 3-epimerase: rpe (Dda3937_04186).
Step 5: From the product of step 3: D-Ribulose 5-phosphate <=> D-Ribose 5-phosphate. D-Ribose 5-phosphate <=> D-Ribulose 5-phosphate (R01056, EC 5.3.1.6). Catalysed by ribose 5-phosphate isomerase A: rpiA (Dda3937_00408).
Step 6: D-Ribose 5-phosphate + D-Xylulose 5-phosphate <=> Sedoheptulose 7-phosphate + D-Glyceraldehyde 3-phosphate. Sedoheptulose 7-phosphate + D-Glyceraldehyde 3-phosphate <=> D-Ribose 5-phosphate + D-Xylulose 5-phosphate (R01641, EC 2.2.1.1). Catalysed by transketolase: tktA (Dda3937_00416), Dda3937_00659, Dda3937_01333, Dda3937_01334, Dda3937_04318.
Step 7: Sedoheptulose 7-phosphate + D-Glyceraldehyde 3-phosphate <=> D-Erythrose 4-phosphate + D-Fructose 6-phosphate (R08575, EC 2.2.1.2). Catalysed by transaldolase: talB (Dda3937_00390), talA (Dda3937_01398).
Step 8: D-Erythrose 4-phosphate + D-Xylulose 5-phosphate <=> D-Fructose 6-phosphate + D-Glyceraldehyde 3-phosphate. D-Fructose 6-phosphate + D-Glyceraldehyde 3-phosphate <=> D-Erythrose 4-phosphate + D-Xylulose 5-phosphate (R01067, EC 2.2.1.1). Catalysed by transketolase: tktA, Dda3937_00659, Dda3937_01333, Dda3937_01334, Dda3937_04318.
Step 9: D-Fructose 6-phosphate <=> alpha-D-Glucose 6-phosphate. alpha-D-Glucose 6-phosphate <=> D-Fructose 6-phosphate (R13199, EC 5.3.1.9). Catalysed by glucose-6-phosphate isomerase: pgi (Dda3937_02136).
Step 10: alpha-D-Glucose 6-phosphate <=> beta-D-Glucose 6-phosphate (R02739, EC 5.3.1.9). Catalysed by glucose-6-phosphate isomerase: pgi.

Reaction sequence 2
Step 1: alpha-D-Glucose => alpha-D-Glucose 6-phosphate. ATP + alpha-D-Glucose <=> ADP + alpha-D-Glucose 6-phosphate (R01786, EC 2.7.1.2). Catalysed by glucokinase: glk (Dda3937_01026).
Step 2: alpha-D-Glucose 6-phosphate <=> D-Fructose 6-phosphate. Reaction R13199 (pgi), as in step 9 of reaction sequence 1.
Step 3: D-Fructose 6-phosphate => D-Fructose 1,6-bisphosphate. ATP + D-Fructose 6-phosphate <=> ADP + D-Fructose 1,6-bisphosphate (R00756, EC 2.7.1.11). Catalysed by 6-phosphofructokinase 1: pfkA (Dda3937_03867).
Step 4: D-Fructose 1,6-bisphosphate <=> Glycerone phosphate + D-Glyceraldehyde 3-phosphate (R01068, EC 4.1.2.13). Catalysed by fructose-bisphosphate aldolase, class II: fbaA (Dda3937_00413).
Step 5: Glycerone phosphate <=> D-Glyceraldehyde 3-phosphate. D-Glyceraldehyde 3-phosphate <=> Glycerone phosphate (R01015, EC 5.3.1.1). Catalysed by triosephosphate isomerase (TIM): tpiA (Dda3937_03871).
Step 6: D-Glyceraldehyde 3-phosphate <=> 3-Phospho-D-glyceroyl phosphate. D-Glyceraldehyde 3-phosphate + Orthophosphate + NAD+ <=> 3-Phospho-D-glyceroyl phosphate + NADH + H+ (R01061, EC 1.2.1.12). Catalysed by glyceraldehyde 3-phosphate dehydrogenase (phosphorylating): gapA (Dda3937_03335).
Step 7: 3-Phospho-D-glyceroyl phosphate <=> 3-Phospho-D-glycerate. ATP + 3-Phospho-D-glycerate <=> ADP + 3-Phospho-D-glyceroyl phosphate (R01512, EC 2.7.2.3). Catalysed by phosphoglycerate kinase: pgk (Dda3937_00414).
Step 8: 3-Phospho-D-glycerate <=> 2-Phospho-D-glycerate. 2-Phospho-D-glycerate <=> 3-Phospho-D-glycerate (R01518, EC 5.4.2.11). Catalysed by 2,3-bisphosphoglycerate-dependent phosphoglycerate mutase: gpmA (Dda3937_03989); 2,3-bisphosphoglycerate-dependent phosphoglycerate mutase: ytjC (Dda3937_00399).
Step 9: 2-Phospho-D-glycerate <=> Phosphoenolpyruvate. 2-Phospho-D-glycerate <=> Phosphoenolpyruvate + H2O (R00658, EC 4.2.1.11). Catalysed by enolase 1/2/3: eno (Dda3937_00198).
Step 10: Phosphoenolpyruvate => Pyruvate. ATP + Pyruvate <=> ADP + Phosphoenolpyruvate (R00200, EC 2.7.1.40). Catalysed by pyruvate kinase: pykA (Dda3937_03576), pykF (Dda3937_04619).

Reaction sequence 3
Step 1: Acetyl-CoA + Oxaloacetate <=> Citrate. Citrate + CoA <=> Acetyl-CoA + H2O + Oxaloacetate (R00351, EC 2.3.3.1). Catalysed by citrate synthase: gltA (Dda3937_01540).
Step 2: Citrate => Isocitrate. Citrate <=> cis-Aconitate + H2O (R01325, EC 4.2.1.3). Catalysed by aconitate hydratase: acnA (Dda3937_04039); aconitate hydratase 2 / 2-methylisocitrate dehydratase: acnB (Dda3937_02637). Then: Isocitrate <=> cis-Aconitate + H2O (R01900, EC 4.2.1.3). Catalysed by aconitate hydratase: acnA; aconitate hydratase 2 / 2-methylisocitrate dehydratase: acnB. Alternatively: Citrate <=> Isocitrate (R01324, EC 4.2.1.3). Catalysed by aconitate hydratase: acnA; aconitate hydratase 2 / 2-methylisocitrate dehydratase: acnB.
Step 3: Isocitrate => 2-Oxoglutarate. Isocitrate + NADP+ <=> Oxalosuccinate + NADPH + H+ (R01899, EC 1.1.1.42). Catalysed by isocitrate dehydrogenase: icd (Dda3937_02082). Then: Oxalosuccinate <=> 2-Oxoglutarate + CO2 (R00268, EC 1.1.1.42). Catalysed by isocitrate dehydrogenase: icd. Alternatively: Isocitrate + NADP+ <=> 2-Oxoglutarate + CO2 + NADPH + H+ (R00267, EC 1.1.1.42). Catalysed by isocitrate dehydrogenase: icd.
Step 4: 2-Oxoglutarate + Enzyme N6-(lipoyl)lysine => [Dihydrolipoyllysine-residue succinyltransferase] S-succinyldihydrolipoyllysine. 2-Oxoglutarate + Thiamin diphosphate <=> 3-Carboxy-1-hydroxypropyl-ThPP + CO2 (R00621, EC 1.2.4.2). Catalysed by 2-oxoglutarate dehydrogenase E1 component: sucA (Dda3937_01535). Then: 3-Carboxy-1-hydroxypropyl-ThPP + Enzyme N6-(lipoyl)lysine <=> [Dihydrolipoyllysine-residue succinyltransferase] S-succinyldihydrolipoyllysine + Thiamin diphosphate (R03316, EC 1.2.4.2). Catalysed by 2-oxoglutarate dehydrogenase E1 component: sucA. Alternatively: 2-Oxoglutarate + Enzyme N6-(lipoyl)lysine <=> [Dihydrolipoyllysine-residue succinyltransferase] S-succinyldihydrolipoyllysine + CO2 (R01700, EC 1.2.4.2). Catalysed by 2-oxoglutarate dehydrogenase E1 component: sucA.
Step 5: [Dihydrolipoyllysine-residue succinyltransferase] S-succinyldihydrolipoyllysine => Succinyl-CoA + Enzyme N6-(dihydrolipoyl)lysine. Succinyl-CoA + Enzyme N6-(dihydrolipoyl)lysine <=> CoA + [Dihydrolipoyllysine-residue succinyltransferase] S-succinyldihydrolipoyllysine (R02570, EC 2.3.1.61). Catalysed by 2-oxoglutarate dehydrogenase E2 component (dihydrolipoamide succinyltransferase): sucB (Dda3937_01534).
Step 6: Enzyme N6-(dihydrolipoyl)lysine => Enzyme N6-(lipoyl)lysine. Enzyme N6-(dihydrolipoyl)lysine + NAD+ <=> Enzyme N6-(lipoyl)lysine + NADH + H+ (R07618, EC 1.8.1.4). Catalysed by dihydrolipoyl dehydrogenase: lpd (Dda3937_03096).
Step 7: Succinyl-CoA <=> Succinate. ATP + Succinate + CoA <=> ADP + Orthophosphate + Succinyl-CoA (R00405, EC 6.2.1.5). Catalysed by succinyl-CoA synthetase alpha subunit: sucD (Dda3937_01532); succinyl-CoA synthetase beta subunit: sucC (Dda3937_01533).
Step 8: Succinate <=> Fumarate. Quinone + Succinate <=> Hydroquinone + Fumarate (R02164, EC 1.3.5.1). Catalysed by succinate dehydrogenase flavoprotein subunit: sdhA (Dda3937_01537); succinate dehydrogenase iron-sulfur subunit: sdhB (Dda3937_01536); succinate dehydrogenase cytochrome b subunit: sdhC (Dda3937_01539); succinate dehydrogenase membrane anchor subunit: sdhD (Dda3937_01538); succinate dehydrogenase flavoprotein subunit: frdA (Dda3937_02147); succinate dehydrogenase iron-sulfur subunit: frdB (Dda3937_02146); succinate dehydrogenase subunit C: frdC (Dda3937_02145); succinate dehydrogenase subunit D: frdD (Dda3937_02144).
Step 9: Fumarate <=> (S)-Malate. (S)-Malate <=> Fumarate + H2O (R01082, EC 4.2.1.2). Catalysed by fumarate hydratase, class I: fumA (Dda3937_01438); fumarate hydratase, class II: fumC (Dda3937_04126).
Step 10: (S)-Malate => Oxaloacetate. (S)-Malate + NAD+ <=> Oxaloacetate + NADH + H+ (R00342, EC 1.1.1.37). Catalysed by malate dehydrogenase: mdh (Dda3937_03529). Alternatively: (S)-Malate + Quinone <=> Oxaloacetate + Hydroquinone (R00361, EC 1.1.5.4). Catalysed by malate dehydrogenase (quinone): mqo (Dda3937_00485).

Reaction sequence 4
Step 1: Acetyl-CoA + Oxaloacetate <=> Citrate. Reaction R00351 (gltA), as in step 1 of reaction sequence 3.
Step 2: Citrate => cis-Aconitate. Reaction R01325 (acnA, acnB), as in step 2 of reaction sequence 3.
Step 3: cis-Aconitate => Isocitrate. Reaction R01900 (acnA, acnB), as in step 2 of reaction sequence 3.
Step 4: Isocitrate => Glyoxylate. Isocitrate <=> Succinate + Glyoxylate (R00479, EC 4.1.3.1). Catalysed by isocitrate/methylisocitrate lyase: aceA (Dda3937_02128).
Step 5: Acetyl-CoA + Glyoxylate <=> (S)-Malate. (S)-Malate + CoA <=> Acetyl-CoA + H2O + Glyoxylate (R00472, EC 2.3.3.9). Catalysed by malate synthase: aceB (Dda3937_02127).
Step 6: (S)-Malate <=> Oxaloacetate. Reaction R00342 (mdh), as in step 10 of reaction sequence 3.

Reaction sequence 5
Step 1: Glycine + Lipoylprotein <=> [Protein]-S8-aminomethyldihydrolipoyllysine + CO2 (R03425, EC 1.4.4.2). Catalysed by glycine cleavage system P protein (glycine dehydrogenase): gcvP (Dda3937_02306).
Step 2: [Protein]-S8-aminomethyldihydrolipoyllysine + Tetrahydrofolate <=> Dihydrolipoylprotein + 5,10-Methylenetetrahydrofolate + Ammonia (R04125, EC 2.1.2.10). Catalysed by glycine cleavage system T protein (aminomethyltransferase): gcvT (Dda3937_02308).
Step 3: Dihydrolipoylprotein => Lipoylprotein. Dihydrolipoylprotein + NAD+ <=> Lipoylprotein + NADH + H+ (R03815, EC 1.8.1.4). Catalysed by dihydrolipoyl dehydrogenase: lpd.
Step 4: From the substrate of step 2: Glycine + Tetrahydrofolate => Ammonia + 5,10-Methylenetetrahydrofolate. Glycine + Tetrahydrofolate + NAD+ <=> 5,10-Methylenetetrahydrofolate + Ammonia + CO2 + NADH + H+ (R01221, EC 1.4.1.27). Catalysed by glycine cleavage system P protein (glycine dehydrogenase): gcvP; dihydrolipoyl dehydrogenase: lpd; glycine cleavage system T protein (aminomethyltransferase): gcvT; glycine cleavage system H protein: gcvH (Dda3937_02307).

Reaction sequence 6
Step 1: 3-Phospho-D-glycerate => 3-Phosphonooxypyruvate. 3-Phospho-D-glycerate + NAD+ <=> 3-Phosphonooxypyruvate + NADH + H+ (R01513, EC 1.1.1.95). Catalysed by D-3-phosphoglycerate dehydrogenase / 2-oxoglutarate reductase: serA (Dda3937_00407), Dda3937_00861.
Step 2: 3-Phosphonooxypyruvate => O-Phospho-L-serine. O-Phospho-L-serine + 2-Oxoglutarate <=> 3-Phosphonooxypyruvate + L-Glutamate (R04173, EC 2.6.1.52). Catalysed by phosphoserine aminotransferase: Dda3937_01041, serC (Dda3937_04327).
Step 3: O-Phospho-L-serine => L-Serine. O-Phospho-L-serine + H2O <=> L-Serine + Orthophosphate (R00582, EC 3.1.3.3). Catalysed by phosphoserine phosphatase: serB (Dda3937_02676).

Reaction sequence 7
Step 1: Pyruvate + Thiamin diphosphate => 2-(alpha-Hydroxyethyl)thiamine diphosphate. Pyruvate + Thiamin diphosphate <=> 2-(alpha-Hydroxyethyl)thiamine diphosphate + CO2 (R00014, EC 1.2.4.1). Catalysed by pyruvate dehydrogenase E1 component: aceE (Dda3937_03098).
Step 2: 2-(alpha-Hydroxyethyl)thiamine diphosphate + Enzyme N6-(lipoyl)lysine <=> [Dihydrolipoyllysine-residue acetyltransferase] S-acetyldihydrolipoyllysine + Thiamin diphosphate (R03270, EC 1.2.4.1). Catalysed by pyruvate dehydrogenase E1 component: aceE.
Step 3: [Dihydrolipoyllysine-residue acetyltransferase] S-acetyldihydrolipoyllysine => Acetyl-CoA + Enzyme N6-(dihydrolipoyl)lysine. Acetyl-CoA + Enzyme N6-(dihydrolipoyl)lysine <=> CoA + [Dihydrolipoyllysine-residue acetyltransferase] S-acetyldihydrolipoyllysine (R02569, EC 2.3.1.12). Catalysed by pyruvate dehydrogenase E2 component (dihydrolipoyllysine-residue acetyltransferase): aceF (Dda3937_03097).
  Alternative to steps 1-3: Pyruvate => Acetyl-CoA. Pyruvate + CoA + NAD+ <=> Acetyl-CoA + CO2 + NADH + H+ (R00209, EC 1.2.1.104). Catalysed by pyruvate dehydrogenase E1 component: aceE; dihydrolipoyl dehydrogenase: lpd; pyruvate dehydrogenase E2 component (dihydrolipoyllysine-residue acetyltransferase): aceF. Alternatively: 2 Reduced ferredoxin + Acetyl-CoA + CO2 + 2 H+ <=> 2 Oxidized ferredoxin + Pyruvate + CoA (R01196, EC 1.2.7.1). Catalysed by pyruvate-ferredoxin/flavodoxin oxidoreductase: Dda3937_01176, nifJ (Dda3937_02153). Alternatively: Pyruvate + CoA + Oxidized flavodoxin <=> Acetyl-CoA + CO2 + Reduced flavodoxin (R10866, EC 1.2.8.1). Catalysed by pyruvate-ferredoxin/flavodoxin oxidoreductase: Dda3937_01176, nifJ.
Step 4: Enzyme N6-(dihydrolipoyl)lysine => Enzyme N6-(lipoyl)lysine. Reaction R07618 (lpd), as in step 6 of reaction sequence 3.

Reaction sequence 8
Step 1: L-Serine => O-Acetyl-L-serine. L-Serine + Acetyl-CoA <=> O-Acetyl-L-serine + CoA (R00586, EC 2.3.1.30). Catalysed by serine O-acetyltransferase: cysE (Dda3937_02049).
Step 2: O-Acetyl-L-serine + Hydrogen sulfide => L-Cysteine. O-Acetyl-L-serine + Hydrogen sulfide <=> L-Cysteine + Acetate (R00897, EC 2.5.1.47). Catalysed by cysteine synthase: Dda3937_00138, cysK (Dda3937_01428), Dda3937_02621, Dda3937_03313.

Reaction sequence 9
Step 1: Acetyl-CoA <=> Acetyl phosphate. Acetyl-CoA + Orthophosphate <=> CoA + Acetyl phosphate (R00230, EC 2.3.1.8). Catalysed by phosphate acetyltransferase: pta (Dda3937_04018).
Step 2: Acetyl phosphate <=> Acetate. ATP + Acetate <=> ADP + Acetyl phosphate (R00315, EC 2.7.2.1). Catalysed by acetate kinase: ackA (Dda3937_04019).

Reaction sequence 10 (genes listed for only part of it)
Step 1: CO2 + D-Ribulose 1,5-bisphosphate => 3-Phospho-D-glycerate. Reaction R00024. No gene is listed for this step.
Step 2: 3-Phospho-D-glycerate <=> 3-Phospho-D-glyceroyl phosphate. Reaction R01512 (pgk), as in step 7 of reaction sequence 2.
Step 3: 3-Phospho-D-glyceroyl phosphate <=> D-Glyceraldehyde 3-phosphate. Reaction R01061 (gapA), as in step 6 of reaction sequence 2.
Step 4: D-Glyceraldehyde 3-phosphate <=> Glycerone phosphate. Reaction R01015 (tpiA), as in step 5 of reaction sequence 2.
Step 5: D-Glyceraldehyde 3-phosphate + Glycerone phosphate <=> D-Fructose 1,6-bisphosphate. Reaction R01068 (fbaA), as in step 4 of reaction sequence 2.
Step 6: D-Fructose 1,6-bisphosphate => D-Fructose 6-phosphate. D-Fructose 1,6-bisphosphate + H2O <=> D-Fructose 6-phosphate + Orthophosphate (R00762, EC 3.1.3.11). Catalysed by fructose-1,6-bisphosphatase II: glpX (Dda3937_03875); fructose-1,6-bisphosphatase I: fbp (Dda3937_00427).
Step 7: D-Fructose 6-phosphate + D-Glyceraldehyde 3-phosphate <=> D-Erythrose 4-phosphate + D-Xylulose 5-phosphate. Reaction R01067 (tktA, Dda3937_00659, Dda3937_01333, Dda3937_01334, Dda3937_04318), as in step 8 of reaction sequence 1.
Step 8: D-Erythrose 4-phosphate + Glycerone phosphate => Sedoheptulose 1,7-bisphosphate. Sedoheptulose 1,7-bisphosphate <=> Glycerone phosphate + D-Erythrose 4-phosphate (R01829, EC 4.1.2.13). Catalysed by fructose-bisphosphate aldolase, class II: fbaA.
Step 9: From the product of step 7: D-Erythrose 4-phosphate + D-Fructose 6-phosphate <=> Sedoheptulose 7-phosphate + D-Glyceraldehyde 3-phosphate. Reaction R08575 (talB, talA), as in step 7 of reaction sequence 1.
Step 10: From the product of step 8: Sedoheptulose 1,7-bisphosphate => Sedoheptulose 7-phosphate. Reaction R01845. No gene is listed for this step.
Step 11: Sedoheptulose 7-phosphate + D-Glyceraldehyde 3-phosphate <=> D-Ribose 5-phosphate + D-Xylulose 5-phosphate. Reaction R01641 (tktA, Dda3937_00659, Dda3937_01333, Dda3937_01334, Dda3937_04318), as in step 6 of reaction sequence 1.
Step 12: D-Ribose 5-phosphate <=> D-Ribulose 5-phosphate. Reaction R01056 (rpiA), as in step 5 of reaction sequence 1.
Step 13: From the product of step 11: D-Xylulose 5-phosphate <=> D-Ribulose 5-phosphate. Reaction R01529 (rpe), as in step 4 of reaction sequence 1.
Step 14: D-Ribulose 5-phosphate => D-Ribulose 1,5-bisphosphate. ATP + D-Ribulose 5-phosphate <=> ADP + D-Ribulose 1,5-bisphosphate (R01523, EC 2.7.1.19). Catalysed by phosphoribulokinase: prkB (Dda3937_00544).

Reaction sequence 11 (genes listed for only part of it)
Step 1: Acetyl-CoA <=> Pyruvate. Reaction R01196 (Dda3937_01176, nifJ), as in the alternative to steps 1-3 of reaction sequence 7. Alternatively: Reaction R10866 (Dda3937_01176, nifJ), as in the alternative to steps 1-3 of reaction sequence 7.
Step 2: Pyruvate => Phosphoenolpyruvate. ATP + Pyruvate + H2O <=> AMP + Phosphoenolpyruvate + Orthophosphate (R00199, EC 2.7.9.2). Catalysed by pyruvate, water dikinase: pps (Dda3937_03524).
Step 3: Phosphoenolpyruvate => Oxaloacetate. Orthophosphate + Oxaloacetate <=> H2O + Phosphoenolpyruvate + CO2 (R00345, EC 4.1.1.31). Catalysed by phosphoenolpyruvate carboxylase: ppc (Dda3937_02057).
Step 4: Oxaloacetate <=> (S)-Malate. Reaction R00342 (mdh), as in step 10 of reaction sequence 3.
Step 5: (S)-Malate <=> Fumarate. Reaction R01082 (fumA, fumC), as in step 9 of reaction sequence 3.
Step 6: Fumarate <=> Succinate. Reaction R02164 (sdhA, sdhB, sdhC, sdhD, frdA, frdB, frdC, frdD), as in step 8 of reaction sequence 3.
Step 7: Succinate <=> Succinyl-CoA. Reaction R00405 (sucD, sucC), as in step 7 of reaction sequence 3.
Step 8: Succinyl-CoA <=> 2-Oxoglutarate. Reaction R01197. No gene is listed for this step.
Step 9: 2-Oxoglutarate <=> Isocitrate. Reaction R00267 (icd), as in step 3 of reaction sequence 3.
Step 10: Isocitrate => cis-Aconitate. Reaction R01900 (acnA, acnB), as in step 2 of reaction sequence 3.
Step 11: cis-Aconitate => Citrate. Reaction R01325 (acnA, acnB), as in step 2 of reaction sequence 3.
Step 12: Citrate => (3S)-Citryl-CoA. Reaction R01322. No gene is listed for this step.
Step 13: (3S)-Citryl-CoA => Oxaloacetate + Acetyl-CoA. Reaction R00354. No gene is listed for this step.

Reaction sequence 12 (genes listed for only part of it)
Step 1: D-Gluconic acid => 2-Dehydro-3-deoxy-D-gluconate. Reaction R01538. No gene is listed for this step.
Step 2: 2-Dehydro-3-deoxy-D-gluconate => 2-Dehydro-3-deoxy-6-phospho-D-gluconate. ATP + 2-Dehydro-3-deoxy-D-gluconate <=> ADP + 2-Dehydro-3-deoxy-6-phospho-D-gluconate (R01541, EC 2.7.1.45). Catalysed by 2-dehydro-3-deoxygluconokinase: kdgK (Dda3937_02001).
Step 3: 2-Dehydro-3-deoxy-6-phospho-D-gluconate <=> D-Glyceraldehyde 3-phosphate + Pyruvate (R05605, EC 4.1.2.14). Catalysed by 2-dehydro-3-deoxyphosphogluconate aldolase / (4S)-4-hydroxy-2-oxoglutarate aldolase: kdgA (Dda3937_03573).
Step 4: D-Glyceraldehyde 3-phosphate <=> 3-Phospho-D-glyceroyl phosphate. Reaction R01061 (gapA), as in step 6 of reaction sequence 2.
Step 5: 3-Phospho-D-glyceroyl phosphate <=> 3-Phospho-D-glycerate. Reaction R01512 (pgk), as in step 7 of reaction sequence 2.

Further reactions
  Acetyl-CoA => Malonyl-CoA. ATP + Acetyl-CoA + HCO3- <=> ADP + Orthophosphate + Malonyl-CoA (R00742, EC 6.4.1.2). Catalysed by acetyl-CoA carboxylase, biotin carboxylase subunit: accC (Dda3937_01600), Dda3937_02461; acetyl-CoA carboxylase carboxyl transferase subunit alpha: accA (Dda3937_01892); acetyl-CoA carboxylase carboxyl transferase subunit beta: accD (Dda3937_02103); acetyl-CoA carboxylase biotin carboxyl carrier protein: Dda3937_02460, accB (Dda3937_04028).
  3-Hydroxypropionyl-CoA => Propenoyl-CoA. 3-Hydroxypropionyl-CoA <=> Propenoyl-CoA + H2O (R03045, EC 4.2.1.17). Catalysed by 3-hydroxyacyl-CoA dehydrogenase / enoyl-CoA hydratase / 3-hydroxybutyryl-CoA epimerase: yfcX (Dda3937_00489); 3-hydroxyacyl-CoA dehydrogenase / enoyl-CoA hydratase / 3-hydroxybutyryl-CoA epimerase / enoyl-CoA isomerase: fadB (Dda3937_02077).
  Crotonoyl-CoA <=> (S)-3-Hydroxybutanoyl-CoA. (S)-3-Hydroxybutanoyl-CoA <=> Crotonoyl-CoA + H2O (R03026, EC 4.2.1.17). Catalysed by 3-hydroxyacyl-CoA dehydrogenase / enoyl-CoA hydratase / 3-hydroxybutyryl-CoA epimerase: yfcX; 3-hydroxyacyl-CoA dehydrogenase / enoyl-CoA hydratase / 3-hydroxybutyryl-CoA epimerase / enoyl-CoA isomerase: fadB.
  (S)-3-Hydroxybutanoyl-CoA <=> Acetoacetyl-CoA. (S)-3-Hydroxybutanoyl-CoA + NAD+ <=> Acetoacetyl-CoA + NADH + H+ (R01975, EC 1.1.1.35). Catalysed by 3-hydroxyacyl-CoA dehydrogenase / enoyl-CoA hydratase / 3-hydroxybutyryl-CoA epimerase: yfcX; 3-hydroxyacyl-CoA dehydrogenase / enoyl-CoA hydratase / 3-hydroxybutyryl-CoA epimerase / enoyl-CoA isomerase: fadB.
  Hydrogen peroxide => Oxygen. 2 Hydrogen peroxide <=> Oxygen + 2 H2O (R00009, EC 1.11.1.6). Catalysed by catalase: Dda3937_03164.
  Glycine => L-Serine. 5,10-Methylenetetrahydrofolate + Glycine + H2O <=> Tetrahydrofolate + L-Serine (R00945, EC 2.1.2.1). Catalysed by glycine hydroxymethyltransferase: glyA (Dda3937_02384).
  (S)-Malate <=> Pyruvate. (S)-Malate + NAD+ <=> Pyruvate + CO2 + NADH + H+ (R00214, EC 1.1.1.38). Catalysed by malate dehydrogenase (oxaloacetate-decarboxylating): sfcA (Dda3937_03741).
  Acetate => Acetyl-CoA. ATP + Acetate + CoA <=> AMP + Diphosphate + Acetyl-CoA (R00235, EC 6.2.1.1). Catalysed by acetyl-CoA synthetase: acs (Dda3937_02455).
  CO2 => Formate. CO2 + Hydrogen <=> Formate (R12754, EC 1.17.98.5). Catalysed by formate dehydrogenase (hydrogenase) / hydrogen-dependent carbon dioxide reductase: fdhF (Dda3937_00742).
  10-Formyltetrahydrofolate => 5,10-Methenyltetrahydrofolate. 5,10-Methenyltetrahydrofolate + H2O <=> 10-Formyltetrahydrofolate + H+ (R01655, EC 3.5.4.9). Catalysed by methylenetetrahydrofolate dehydrogenase (NADP+) / methenyltetrahydrofolate cyclohydrolase: folD (Dda3937_01676).
  5,10-Methenyltetrahydrofolate => 5,10-Methylenetetrahydrofolate. 5,10-Methylenetetrahydrofolate + NADP+ <=> 5,10-Methenyltetrahydrofolate + NADPH (R01220, EC 1.5.1.5). Catalysed by methylenetetrahydrofolate dehydrogenase (NADP+) / methenyltetrahydrofolate cyclohydrolase: folD.
  5,10-Methylenetetrahydrofolate => 5-Methyltetrahydrofolate. 5-Methyltetrahydrofolate + NAD+ <=> 5,10-Methylenetetrahydrofolate + NADH + H+ (R07168, EC 1.5.1.54). Catalysed by methylenetetrahydrofolate reductase (NADH): metF (Dda3937_03890).
  3-Oxopropanoate => Acetyl-CoA. 3-Oxopropanoate + CoA + NAD+ <=> Acetyl-CoA + CO2 + NADH + H+ (R00705, EC 1.2.1.18, 1.2.1.27). Catalysed by malonate-semialdehyde dehydrogenase (acetylating) / methylmalonate-semialdehyde dehydrogenase: Dda3937_01197.
  3-Oxopropanoate => Acetyl-CoA. 3-Oxopropanoate + CoA + NADP+ <=> Acetyl-CoA + CO2 + NADPH + H+ (R00706, EC 1.2.1.18). Catalysed by malonate-semialdehyde dehydrogenase (acetylating) / methylmalonate-semialdehyde dehydrogenase: Dda3937_01197.
  Oxaloacetate => Phosphoenolpyruvate. ATP + Oxaloacetate <=> ADP + Phosphoenolpyruvate + CO2 (R00341, EC 4.1.1.49). Catalysed by phosphoenolpyruvate carboxykinase (ATP): pck (Dda3937_00356).
  (S)-Malate <=> Pyruvate + CO2. (S)-Malate + NADP+ <=> Pyruvate + CO2 + NADPH + H+ (R00216, EC 1.1.1.40). Catalysed by malate dehydrogenase (oxaloacetate-decarboxylating)(NADP+): maeB (Dda3937_01399).
  D-Ribose 5-phosphate <=> 5-Phospho-alpha-D-ribose 1-diphosphate. ATP + D-Ribose 5-phosphate <=> AMP + 5-Phospho-alpha-D-ribose 1-diphosphate (R01049, EC 2.7.6.1). Catalysed by ribose-phosphate pyrophosphokinase: prsA (Dda3937_00034).
  (Z)-But-2-ene-1,2,3-tricarboxylate <=> (2S,3R)-3-Hydroxybutane-1,2,3-tricarboxylate. (2S,3R)-3-Hydroxybutane-1,2,3-tricarboxylate <=> (Z)-But-2-ene-1,2,3-tricarboxylate + H2O (R04425, EC 4.2.1.99). Catalysed by aconitate hydratase 2 / 2-methylisocitrate dehydratase: acnB; aconitate hydratase A / 2-methylisocitrate dehydratase: acnA.
  2-Oxoglutarate => Succinyl-CoA. 2-Oxoglutarate + CoA + NAD+ <=> Succinyl-CoA + CO2 + NADH + H+ (R08549, EC 1.2.1.105). Catalysed by 2-oxoglutarate dehydrogenase E1 component: sucA; dihydrolipoyl dehydrogenase: lpd; 2-oxoglutarate dehydrogenase E2 component (dihydrolipoamide succinyltransferase): sucB.
  alpha-D-Glucose 6-phosphate <=> beta-D-Fructose 6-phosphate (R02740, EC 5.3.1.9). Catalysed by glucose-6-phosphate isomerase: pgi.
  L-Serine => Ammonia + Pyruvate. L-Serine <=> Pyruvate + Ammonia (R00220, EC 4.3.1.17, 4.3.1.19). Catalysed by L-serine dehydratase: sdaB (Dda3937_01685), sdaA (Dda3937_03721); threonine dehydratase: ilvA (Dda3937_00252).
  Formate => CO2. Formate + NAD+ <=> H+ + CO2 + NADH (R00519, EC 1.17.1.9). Catalysed by formate dehydrogenase major subunit: fdoG (Dda3937_01829); formate dehydrogenase iron-sulfur subunit: fdoH (Dda3937_01830); formate dehydrogenase subunit gamma: fdoI (Dda3937_01831).
  D-Gluconic acid => 6-Phospho-D-gluconate. ATP + D-Gluconic acid <=> ADP + 6-Phospho-D-gluconate (R01737, EC 2.7.1.12). Catalysed by gluconokinase: gntK (Dda3937_00323).
  Formaldehyde => Formate. S-Formylglutathione + H2O <=> Formate + Glutathione (R00527, EC 3.1.2.12). Catalysed by S-formylglutathione hydrolase: yeiG (Dda3937_00470).
  Formaldehyde => Formate. S-(Hydroxymethyl)glutathione + NAD+ <=> S-Formylglutathione + NADH + H+ (R06983, EC 1.1.1.284). Catalysed by S-(hydroxymethyl)glutathione dehydrogenase / alcohol dehydrogenase: adhC (Dda3937_00069).

This pathway is Carbon metabolism - Dickeya dadantii 3937.
KEGG pathway ddd01200
Class: Pathway map

Modules complete in this genome
  Serine biosynthesis, glycerate-3P => serine (M00020)
  Cysteine biosynthesis, serine => cysteine (M00021)
  Citrate cycle, first carbon oxidation, oxaloacetate => 2-oxoglutarate (M00010)
  Citrate cycle, second carbon oxidation, 2-oxoglutarate => oxaloacetate (M00011)
  Glyoxylate cycle (M00012)
  Glycolysis, core module involving three-carbon compounds (M00002)
  Pentose phosphate pathway (Pentose phosphate cycle) (M00004)
  PRPP biosynthesis, ribose-5P => PRPP (M00005)
  Pentose phosphate pathway, oxidative phase, glucose-6P => ribulose-5P (M00006)
  Glycolysis (Embden-Meyerhof pathway), glucose => pyruvate (M00001)
  Pentose phosphate pathway, non-oxidative phase, fructose-6P => ribose-5P (M00007)
  Citrate cycle (TCA cycle, Krebs cycle) (M00009)
  Glycine cleavage system (M00621)
  Phosphate acetyltransferase-acetate kinase pathway, acetyl-CoA => acetate (M00579)
  CAM (Crassulacean acid metabolism), dark (M00168)
  Pyruvate oxidation, pyruvate => acetyl-CoA (M00307)
